Citrate cycle (TCA cycle) - Roseateles sp. MS654
KEGG pathway roj00020
Organism: Roseateles sp. MS654 (Prokaryotes > Bacteria > Betaproteobacteria > Roseateles)
Genes are placed on KEGG's reference pathway by orthology. The organism may not use every step.
Only part of this genome's gene assignments is listed here.
Class: Metabolism > Carbohydrate metabolism

## Citrate cycle, first carbon oxidation, oxaloacetate => 2-oxoglutarate (module M00010, complete in this genome)
Step 1: Oxaloacetate + Acetyl-CoA <=> Citrate. Citrate + CoA <=> Acetyl-CoA + H2O + Oxaloacetate (R00351, EC 2.3.3.1). Catalysed by citrate synthase: gltA (ACO228_08050).
Step 2: Citrate <=> Isocitrate. Citrate <=> cis-Aconitate + H2O (R01325, EC 4.2.1.3). Catalysed by aconitate hydratase 2 / 2-methylisocitrate dehydratase: acnB (ACO228_08110). Then: Isocitrate <=> cis-Aconitate + H2O (R01900, EC 4.2.1.3). Catalysed by aconitate hydratase 2 / 2-methylisocitrate dehydratase: acnB. Alternatively: Citrate <=> Isocitrate (R01324, EC 4.2.1.3). Catalysed by aconitate hydratase 2 / 2-methylisocitrate dehydratase: acnB.
Step 3: Isocitrate => 2-Oxoglutarate. Isocitrate + NADP+ <=> Oxalosuccinate + NADPH + H+ (R01899, EC 1.1.1.42). Catalysed by isocitrate dehydrogenase: icd (ACO228_02980). Then: Oxalosuccinate <=> 2-Oxoglutarate + CO2 (R00268, EC 1.1.1.42). Catalysed by isocitrate dehydrogenase: icd. Alternatively: Isocitrate + NADP+ <=> 2-Oxoglutarate + CO2 + NADPH + H+ (R00267, EC 1.1.1.42). Catalysed by isocitrate dehydrogenase: icd.

## Citrate cycle, second carbon oxidation, 2-oxoglutarate => oxaloacetate (module M00011, complete in this genome)
Step 1: 2-Oxoglutarate + Enzyme N6-(lipoyl)lysine => [Dihydrolipoyllysine-residue succinyltransferase] S-succinyldihydrolipoyllysine. Reaction R00621 then R03316 or R01700.
Step 2: [Dihydrolipoyllysine-residue succinyltransferase] S-succinyldihydrolipoyllysine <=> Succinyl-CoA + Enzyme N6-(dihydrolipoyl)lysine. Succinyl-CoA + Enzyme N6-(dihydrolipoyl)lysine <=> CoA + [Dihydrolipoyllysine-residue succinyltransferase] S-succinyldihydrolipoyllysine (R02570, EC 2.3.1.61). Catalysed by 2-oxoglutarate dehydrogenase E2 component (dihydrolipoamide succinyltransferase): odhB (ACO228_09355).
Step 3: Enzyme N6-(dihydrolipoyl)lysine <=> Enzyme N6-(lipoyl)lysine. Enzyme N6-(dihydrolipoyl)lysine + NAD+ <=> Enzyme N6-(lipoyl)lysine + NADH + H+ (R07618, EC 1.8.1.4). Catalysed by dihydrolipoyl dehydrogenase: lpdA (ACO228_00155), lpdA (ACO228_09350).
Step 4: Succinyl-CoA <=> Succinate. ATP + Succinate + CoA <=> ADP + Orthophosphate + Succinyl-CoA (R00405, EC 6.2.1.5). Catalysed by succinyl-CoA synthetase alpha subunit: sucD (ACO228_17960); succinyl-CoA synthetase beta subunit: sucC (ACO228_17965).
Step 5: Succinate <=> Fumarate. Quinone + Succinate <=> Hydroquinone + Fumarate (R02164, EC 1.3.5.1). Catalysed by succinate dehydrogenase flavoprotein subunit: sdhA (ACO228_08065); succinate dehydrogenase membrane anchor subunit: sdhD (ACO228_08070).
Step 6: Fumarate <=> (S)-Malate. Reaction R01082.
Step 7: (S)-Malate <=> Oxaloacetate. (S)-Malate + NAD+ <=> Oxaloacetate + NADH + H+ (R00342, EC 1.1.1.37). Catalysed by malate dehydrogenase: ACO228_08085.

## Pyruvate oxidation, pyruvate => acetyl-CoA (module M00307, complete in this genome)
Step 1: Pyruvate + Thiamin diphosphate => 2-(alpha-Hydroxyethyl)thiamine diphosphate. Pyruvate + Thiamin diphosphate <=> 2-(alpha-Hydroxyethyl)thiamine diphosphate + CO2 (R00014, EC 1.2.4.1). Catalysed by pyruvate dehydrogenase E1 component: aceE (ACO228_00145).
Step 2: 2-(alpha-Hydroxyethyl)thiamine diphosphate + Enzyme N6-(lipoyl)lysine <=> [Dihydrolipoyllysine-residue acetyltransferase] S-acetyldihydrolipoyllysine + Thiamin diphosphate (R03270, EC 1.2.4.1). Catalysed by pyruvate dehydrogenase E1 component: aceE.
Step 3: [Dihydrolipoyllysine-residue acetyltransferase] S-acetyldihydrolipoyllysine <=> Acetyl-CoA + Enzyme N6-(dihydrolipoyl)lysine. Acetyl-CoA + Enzyme N6-(dihydrolipoyl)lysine <=> CoA + [Dihydrolipoyllysine-residue acetyltransferase] S-acetyldihydrolipoyllysine (R02569, EC 2.3.1.12). Catalysed by pyruvate dehydrogenase E2 component (dihydrolipoyllysine-residue acetyltransferase): aceF (ACO228_00150).
Alternative to steps 1-3: Pyruvate => Acetyl-CoA. Pyruvate + CoA + NAD+ <=> Acetyl-CoA + CO2 + NADH + H+ (R00209, EC 1.2.1.104). Catalysed by pyruvate dehydrogenase E1 component: aceE; dihydrolipoyl dehydrogenase: lpdA; pyruvate dehydrogenase E2 component (dihydrolipoyllysine-residue acetyltransferase): aceF.
Step 4: Enzyme N6-(dihydrolipoyl)lysine <=> Enzyme N6-(lipoyl)lysine. Reaction R07618 (lpdA), as in step 3 of module M00011.

## Modules complete in this genome
Citrate cycle, first carbon oxidation, oxaloacetate => 2-oxoglutarate (M00010)
Citrate cycle, second carbon oxidation, 2-oxoglutarate => oxaloacetate (M00011)
Gluconeogenesis, oxaloacetate => fructose-6P (M00003)
Pyruvate oxidation, pyruvate => acetyl-CoA (M00307)
